One subsystem of 251226_iABA974_updated_ETC (AzizBenA/iABA974_SoF1_GEM), a genome-scale metabolic model of an organism or community that the file does not name: 6 reactions and 1 gene.
The model file names no subsystems; reactions are grouped by the subsystem or pathway that their identifiers have in BiGG, VMH, KEGG or MetaCyc, so a group may be only a fragment of its pathway.

1. NADH hydratase
   H2O + Nicotinamide adenine dinucleotide - reduced => (R)-NADHX  (cytosol)
   Genes: none (spontaneous)

2. NADHX epimerase
   Adenosine 5'-(3-{5-[(2S)-5-carbamoyl-2-hydroxy-3,4-dihydropyridin-1-yl]-5-deoxy-?-D-ribofuranosyl} dihydrogen diphosphate) <=> (R)-NADHX  (cytosol)
   Genes: AAFOLC_16625

3. NADHX dehydratase
   ADP + Adenosine 5'-(3-{5-[(2S)-5-carbamoyl-2-hydroxy-3,4-dihydropyridin-1-yl]-5-deoxy-?-D-ribofuranosyl} dihydrogen diphosphate) => AMP + H+ + Nicotinamide adenine dinucleotide - reduced + Phosphate  (cytosol)
   Genes: AAFOLC_16625

4. NADPH hydratase
   H2O + Nicotinamide adenine dinucleotide phosphate - reduced => (R)-NADPHX  (cytosol)
   Genes: none (spontaneous)

5. NADPHX epimerase
   (R)-NADPHX <=> (S)-NADPHX  (cytosol)
   Genes: AAFOLC_16625

6. NADPHX dehydratase
   ADP + (S)-NADPHX => AMP + H+ + Nicotinamide adenine dinucleotide phosphate - reduced + Phosphate  (cytosol)
   Genes: AAFOLC_16625

Subsystem: Metabolite Repair